Glycine, serine and threonine metabolism in an organism or community that the file does not name
Subsystem of acMicro-4 (celawson87/reverseEcology), a genome-scale metabolic model of an organism or community that the file does not name. It holds 14 reactions and 16 genes.
The model file names no subsystems; reactions are grouped by the subsystem or pathway that their identifiers have in BiGG, VMH, KEGG or MetaCyc, so a group may be only a fragment of its pathway.

- NADP + L-Homoserine ⇌ NADPH + H+ + L-Aspartate4-semialdehyde in the cytosol. L-Homoserine:NADP+ oxidoreductase (EC 1.1.1.3), encoded by acMicro-4_CDS_1152.
- NAD + L-Homoserine ⇌ NADH + H+ + L-Aspartate4-semialdehyde in the cytosol. L-Homoserine:NAD+ oxidoreductase (EC 1.1.1.3), encoded by acMicro-4_CDS_1152.
- NAD + 3-Phosphoglycerate ⇌ NADH + H+ + 3-Phosphonooxypyruvate in the cytosol. 3-Phospho-D-glycerate:NAD+ 2-oxidoreductase (EC 1.1.1.95), encoded by acMicro-4_CDS_1644.
- 2-Oxoglutarate + phosphoserine ⇌ L-Glutamate + 3-Phosphonooxypyruvate in the cytosol. 3-Phosphoserine:2-oxoglutarate aminotransferase (EC 2.6.1.52), encoded by acMicro-4_CDS_2147.
- ATP + L-Homoserine ⇌ ADP + O-Phospho-L-homoserine in the cytosol. ATP:L-homoserine O-phosphotransferase (EC 2.7.1.39), encoded by acMicro-4_CDS_1154.
- H2O + O-Phospho-L-homoserine → Phosphate + H+ + L-Threonine in the cytosol. O-Phospho-L-homoserine phospho-lyase (adding water) (EC 4.2.3.1, 4.2.99.2), encoded by acMicro-4_CDS_1153.
- L-Threonine ⇌ Glycine + Acetaldehyde in the cytosol. L-Threonine acetaldehyde-lyase (EC 4.1.2.5), encoded by acMicro-4_CDS_1924.
- Glycine + H+ + Lipoylprotein → CO2 + S-Aminomethyldihydrolipoylprotein in the cytosol. glycine:lipoylprotein oxidoreductase (decarboxylating and (EC 1.4.4.2), encoded by acMicro-4_CDS_1799.
- Tetrahydrofolate + S-Aminomethyldihydrolipoylprotein → NH3 + 5-10-Methylenetetrahydrofolate + Dihydrolipolprotein in the cytosol. S-aminomethyldihydrolipoylprotein:(6S)-tetrahydrofolate (EC 2.1.2.10), encoded by acMicro-4_CDS_1800 and acMicro-4_CDS_1801.
- H2O + Glycine + 5-10-Methylenetetrahydrofolate ⇌ L-Serine + Tetrahydrofolate in the cytosol. 5,10-Methylenetetrahydrofolate:glycine hydroxymethyltransferase (EC 2.1.2.1), encoded by acMicro-4_CDS_2095 or acMicro-4_CDS_2094.
- L-Serine + Indoleglycerol phosphate → H2O + L-Tryptophan + Glyceraldehyde3-phosphate in the cytosol. L-Serine hydro-lyase (adding indoleglycerol-phosphate) (EC 4.2.1.20), encoded by acMicro-4_CDS_1465 and acMicro-4_CDS_1466.
- NAD + Dihydrolipolprotein ⇌ NADH + H+ + Lipoylprotein in the cytosol. dihydrolipoylprotein:NAD+ oxidoreductase (EC 1.8.1.4), encoded by (acMicro-4_CDS_1800 and unknown genes or (acMicro-4_CDS_1800 and acMicro-4_CDS_1799).
- L-Threonine → NH3 + 2-Oxobutyrate in the cytosol. L-threonine ammonia-lyase (EC 4.3.1.19), encoded by acMicro-4_CDS_1825.
- H2O + phosphoserine → Phosphate + L-Serine + H+ in the cytosol. L-O-Phosphoserine phosphohydrolase (EC 3.1.3.3), encoded by acMicro-4_CDS_1429 or acMicro-4_CDS_2013.